One subsystem of Model Exported from COBRA Toolbox (emilpaulitz/PCM), a genome-scale metabolic model of an organism or community that the file does not name: 20 reactions and 9 genes.

- [PR0101] Isopentenyl_diphosphate + [PR010301] trans_trans-Farnesyl_diphosphate + 11.6275 prot_Q76FS5 → Diphosphate, Pyrophosphate + Geranylgeranyl_diphosphate in the chloroplast. geranylgeranyl pyrophosphate synthetase d0 (EC 2.5.1.29), encoded by At1g17050. Rhea 17653, 17654; KEGG R02061; MetaNetX MNXR198305.
- Diphosphate, Pyrophosphate + Geranylgeranyl_diphosphate + 11.6275 prot_Q76FS5 → [PR0101] Isopentenyl_diphosphate + [PR010301] trans_trans-Farnesyl_diphosphate in the chloroplast. geranylgeranyl_pyrophosphate_synthetase_d0 (reversible) (EC 2.5.1.29), encoded by At1g17050. Rhea 17653, 17654; KEGG R02061; MetaNetX MNXR198305.
- [PR0101] Isopentenyl_diphosphate + [PR010301] trans_trans-Farnesyl_diphosphate + 8.45076 prot_G00966 + 7.39722 prot_G01063 → Diphosphate, Pyrophosphate + Geranylgeranyl_diphosphate in the chloroplast. geranylgeranyl pyrophosphate synthetase d0 (EC 2.5.1.29), encoded by ATN13_4G43990 and ATN13_4G45600. Rhea 17653, 17654; KEGG R02061; MetaNetX MNXR198305.
- Diphosphate, Pyrophosphate + Geranylgeranyl_diphosphate + 8.45076 prot_G00966 + 7.39722 prot_G01063 → [PR0101] Isopentenyl_diphosphate + [PR010301] trans_trans-Farnesyl_diphosphate in the chloroplast. geranylgeranyl_pyrophosphate_synthetase_d0 (reversible) (EC 2.5.1.29), encoded by ATN13_4G43990 and ATN13_4G45600. Rhea 17653, 17654; KEGG R02061; MetaNetX MNXR198305.
- [PR0101] Isopentenyl_diphosphate + [PR010301] trans_trans-Farnesyl_diphosphate + 11.2293 prot_Q8S948 → Diphosphate, Pyrophosphate + Geranylgeranyl_diphosphate in the chloroplast. geranylgeranyl pyrophosphate synthetase d0 (EC 2.5.1.29), encoded by At1g78510. Rhea 17653, 17654; KEGG R02061; MetaNetX MNXR198305.
- Diphosphate, Pyrophosphate + Geranylgeranyl_diphosphate + 11.2293 prot_Q8S948 → [PR0101] Isopentenyl_diphosphate + [PR010301] trans_trans-Farnesyl_diphosphate in the chloroplast. geranylgeranyl_pyrophosphate_synthetase_d0 (reversible) (EC 2.5.1.29), encoded by At1g78510. Rhea 17653, 17654; KEGG R02061; MetaNetX MNXR198305.
- [PR0101] Isopentenyl_diphosphate + [PR010301] trans_trans-Farnesyl_diphosphate + 7.82879 prot_G00419 → Diphosphate, Pyrophosphate + Geranylgeranyl_diphosphate in the chloroplast. geranylgeranyl pyrophosphate synthetase d0 (EC 2.5.1.29), encoded by ATN13_2G18650. Rhea 17653, 17654; KEGG R02061; MetaNetX MNXR198305.
- Diphosphate, Pyrophosphate + Geranylgeranyl_diphosphate + 7.82879 prot_G00419 → [PR0101] Isopentenyl_diphosphate + [PR010301] trans_trans-Farnesyl_diphosphate in the chloroplast. geranylgeranyl_pyrophosphate_synthetase_d0 (reversible) (EC 2.5.1.29), encoded by ATN13_2G18650. Rhea 17653, 17654; KEGG R02061; MetaNetX MNXR198305.
- [PR0101] Isopentenyl_diphosphate + [PR010301] trans_trans-Farnesyl_diphosphate + 8.12172 prot_G00814 → Diphosphate, Pyrophosphate + Geranylgeranyl_diphosphate in the chloroplast. geranylgeranyl pyrophosphate synthetase d0 (EC 2.5.1.29), encoded by ATN13_3G23660. Rhea 17653, 17654; KEGG R02061; MetaNetX MNXR198305.
- Diphosphate, Pyrophosphate + Geranylgeranyl_diphosphate + 8.12172 prot_G00814 → [PR0101] Isopentenyl_diphosphate + [PR010301] trans_trans-Farnesyl_diphosphate in the chloroplast. geranylgeranyl_pyrophosphate_synthetase_d0 (reversible) (EC 2.5.1.29), encoded by ATN13_3G23660. Rhea 17653, 17654; KEGG R02061; MetaNetX MNXR198305.
- [PR0101] Isopentenyl_diphosphate + [PR010301] trans_trans-Farnesyl_diphosphate + 8.1649 prot_G00825 → Diphosphate, Pyrophosphate + Geranylgeranyl_diphosphate in the chloroplast. geranylgeranyl pyrophosphate synthetase d0 (EC 2.5.1.29), encoded by ATN13_3G23680. Rhea 17653, 17654; KEGG R02061; MetaNetX MNXR198305.
- Diphosphate, Pyrophosphate + Geranylgeranyl_diphosphate + 8.1649 prot_G00825 → [PR0101] Isopentenyl_diphosphate + [PR010301] trans_trans-Farnesyl_diphosphate in the chloroplast. geranylgeranyl_pyrophosphate_synthetase_d0 (reversible) (EC 2.5.1.29), encoded by ATN13_3G23680. Rhea 17653, 17654; KEGG R02061; MetaNetX MNXR198305.
- [PR0101] Isopentenyl_diphosphate + [PR010301] trans_trans-Farnesyl_diphosphate + 8.04066 prot_G00885 → Diphosphate, Pyrophosphate + Geranylgeranyl_diphosphate in the chloroplast. geranylgeranyl pyrophosphate synthetase d0 (EC 2.5.1.29), encoded by ATN13_3G38330. Rhea 17653, 17654; KEGG R02061; MetaNetX MNXR198305.
- Diphosphate, Pyrophosphate + Geranylgeranyl_diphosphate + 8.04066 prot_G00885 → [PR0101] Isopentenyl_diphosphate + [PR010301] trans_trans-Farnesyl_diphosphate in the chloroplast. geranylgeranyl_pyrophosphate_synthetase_d0 (reversible) (EC 2.5.1.29), encoded by ATN13_3G38330. Rhea 17653, 17654; KEGG R02061; MetaNetX MNXR198305.
- [PR0101] Isopentenyl_diphosphate + [PR010301] trans_trans-Farnesyl_diphosphate + 8.19722 prot_G00721 → Diphosphate, Pyrophosphate + Geranylgeranyl_diphosphate in the chloroplast. geranylgeranyl pyrophosphate synthetase d0 (EC 2.5.1.29), encoded by ATN13_3G39090. Rhea 17653, 17654; KEGG R02061; MetaNetX MNXR198305.
- Diphosphate, Pyrophosphate + Geranylgeranyl_diphosphate + 8.19722 prot_G00721 → [PR0101] Isopentenyl_diphosphate + [PR010301] trans_trans-Farnesyl_diphosphate in the chloroplast. geranylgeranyl_pyrophosphate_synthetase_d0 (reversible) (EC 2.5.1.29), encoded by ATN13_3G39090. Rhea 17653, 17654; KEGG R02061; MetaNetX MNXR198305.
- [PR0101] Isopentenyl_diphosphate + [PR010301] trans_trans-Farnesyl_diphosphate + 8.45076 prot_G00966 → Diphosphate, Pyrophosphate + Geranylgeranyl_diphosphate in the chloroplast. geranylgeranyl pyrophosphate synthetase d0 (EC 2.5.1.29), encoded by ATN13_4G43990. Rhea 17653, 17654; KEGG R02061; MetaNetX MNXR198305.
- Diphosphate, Pyrophosphate + Geranylgeranyl_diphosphate + 8.45076 prot_G00966 → [PR0101] Isopentenyl_diphosphate + [PR010301] trans_trans-Farnesyl_diphosphate in the chloroplast. geranylgeranyl_pyrophosphate_synthetase_d0 (reversible) (EC 2.5.1.29), encoded by ATN13_4G43990. Rhea 17653, 17654; KEGG R02061; MetaNetX MNXR198305.
- [PR0101] Isopentenyl_diphosphate + [PR010301] trans_trans-Farnesyl_diphosphate + 7.82879 prot_G00419 + 7.39722 prot_G01063 → Diphosphate, Pyrophosphate + Geranylgeranyl_diphosphate in the chloroplast. geranylgeranyl pyrophosphate synthetase d0 (EC 2.5.1.29), encoded by ATN13_2G18650 and ATN13_4G45600. Rhea 17653, 17654; KEGG R02061; MetaNetX MNXR198305.
- Diphosphate, Pyrophosphate + Geranylgeranyl_diphosphate + 7.82879 prot_G00419 + 7.39722 prot_G01063 → [PR0101] Isopentenyl_diphosphate + [PR010301] trans_trans-Farnesyl_diphosphate in the chloroplast. geranylgeranyl_pyrophosphate_synthetase_d0 (reversible) (EC 2.5.1.29), encoded by ATN13_2G18650 and ATN13_4G45600. Rhea 17653, 17654; KEGG R02061; MetaNetX MNXR198305.

Subsystem: MetaCyc:plaunotol biosynthesis